Nucleotides and nucleic acids in an organism or community that the file does not name
Subsystem of SRR9220470.asm1 (Gibbons-Lab/2021_microbiome_course_data), a genome-scale metabolic model of an organism or community that the file does not name. It holds 3 reactions and 2 genes.
The model file names no subsystems; reactions are grouped by the subsystem or pathway that their identifiers have in BiGG, VMH, KEGG or MetaCyc, so a group may be only a fragment of its pathway.

1. Phosphoribosylformylglycinamidine synthase, EC 6.3.5.3
   ATP + N2-Formyl-N1-(5-phospho-D-ribosyl)glycinamide + L-Glutamine + H2O => ADP + 2-(Formamido)-N1-(5-phospho-D-ribosyl)acetamidine + L-Glutamate + 2 H+ + Phosphate  (cytosol)
   Genes: k141_2_66

2. Phosphoribosylaminoimidazole synthetase, EC 6.3.3.1
   ATP + 2-(Formamido)-N1-(5-phospho-D-ribosyl)acetamidine => ADP + 5-amino-1-(5-phospho-D-ribosyl)imidazole + H+ + Phosphate  (cytosol)
   Genes: k141_2_62

3. Uricase, EC 1.7.3.3
   2 H2O + O2 + Urate => Allantoin + CO2 + Hydrogen peroxide  (cytosol)

Genes: k141_2_62, k141_2_66